ecModel_batch (SysBioChalmers/EnzymeConstrained_humanModels): Fatty acid oxidation (part 1 of 9)
Organism: Homo sapiens
1401 reactions and 70 genes.

1. Beta Oxidation of Fatty Acid (FAOXC2251836m), EC 4.2.1.74
   (4Z,7Z,10Z,13Z,16Z)-docosapentaenoyl-CoA + 2 CoA + 2 H2O + 2 NAD+ → 2 acetyl-CoA + gamma-linolenoyl-CoA + 2 H+ + 2 NADH  (mitochondria)
   Genes: ACADM or ACADS Closed in the default model.

2. Acetyl Coenzyme A C-Acyltransferase (reversible) (arm) (arm_RE3006M_REV)
   acetyl-CoA + Cis-6-Dodecenoyl Coenzyme A → pmet_RE3006M_REV  (mitochondria)
   Genes: HADHA or HADHB or ACAA2

3. Acetyl Coenzyme A C-Acyltransferase (reversible) (No1) (RE3006M_REVNo1)
   2.3837e-06 prot_P40939 [extracellular] + pmet_RE3006M_REV [mitochondria] → CoA [mitochondria] + 3-Oxo-Cis-8-Tetradecenoyl Coenzyme A [mitochondria]
   Genes: HADHA

4. Acetyl Coenzyme A C-Acyltransferase (arm) (arm_RE3006M)
   CoA + 3-Oxo-Cis-8-Tetradecenoyl Coenzyme A → pmet_RE3006M  (mitochondria)
   Genes: HADHA or HADHB or ACAA2

5. Acetyl Coenzyme A C-Acyltransferase (No1) (RE3006MNo1)
   2.3837e-06 prot_P40939 [extracellular] + pmet_RE3006M [mitochondria] → acetyl-CoA [mitochondria] + Cis-6-Dodecenoyl Coenzyme A [mitochondria]
   Genes: HADHA

6. Acyl Coenzyme A Oxidase (No1) (RE3624MNo1)
   O2 [mitochondria] + Cis-6-Dodecenoyl Coenzyme A [mitochondria] + 12.8601 prot_Q15067 [extracellular] → H2O2 [mitochondria] + trans,cis-lauro-2,6-dienoyl-CoA [mitochondria]
   Genes: ACOX1

7. Acetyl Coenzyme A C-Acyltransferase (No2) (RE3006MNo2)
   1.8769e-05 prot_P55084 [extracellular] + pmet_RE3006M [mitochondria] → acetyl-CoA [mitochondria] + Cis-6-Dodecenoyl Coenzyme A [mitochondria]
   Genes: HADHB

8. Acetyl Coenzyme A C-Acyltransferase (No3) (RE3006MNo3)
   1.8769e-05 prot_P42765 [extracellular] + pmet_RE3006M [mitochondria] → acetyl-CoA [mitochondria] + Cis-6-Dodecenoyl Coenzyme A [mitochondria]
   Genes: ACAA2

9. 3-Hydroxyacyl Coenzyme A Dehydrogenase (reversible) (arm) (arm_RE3005M_REV)
   H+ + NADH + 3-Oxo-Cis-8-Tetradecenoyl Coenzyme A → pmet_RE3005M_REV  (mitochondria)
   Genes: HSD17B10 or EHHADH or HSD17B4 or HADH

10. 3-Hydroxyacyl Coenzyme A Dehydrogenase (reversible) (No1) (RE3005M_REVNo1)
   5.4466e-07 prot_Q99714 [extracellular] + pmet_RE3005M_REV [mitochondria] → NAD+ [mitochondria] + (3S)-3-Hydroxy-Cis-8-Tetradecenoyl Coenzyme A [mitochondria]
   Genes: HSD17B10

11. 3-Hydroxyacyl Coenzyme A Dehydrogenase (arm) (arm_RE3005M)
   NAD+ + (3S)-3-Hydroxy-Cis-8-Tetradecenoyl Coenzyme A → pmet_RE3005M  (mitochondria)
   Genes: HSD17B10 or EHHADH or HSD17B4 or HADH

12. 3-Hydroxyacyl Coenzyme A Dehydrogenase (No1) (RE3005MNo1)
   1.5288e-07 prot_Q99714 [extracellular] + pmet_RE3005M [mitochondria] → H+ [mitochondria] + NADH [mitochondria] + 3-Oxo-Cis-8-Tetradecenoyl Coenzyme A [mitochondria]
   Genes: HSD17B10

13. 3-Hydroxyacyl Coenzyme A Dehydrogenase (No2) (RE3005MNo2)
   1.5288e-07 prot_Q08426 [extracellular] + pmet_RE3005M [mitochondria] → H+ [mitochondria] + NADH [mitochondria] + 3-Oxo-Cis-8-Tetradecenoyl Coenzyme A [mitochondria]
   Genes: EHHADH

14. 3-Hydroxyacyl Coenzyme A Dehydrogenase (No3) (RE3005MNo3)
   1.4172e-06 prot_P51659 [extracellular] + pmet_RE3005M [mitochondria] → H+ [mitochondria] + NADH [mitochondria] + 3-Oxo-Cis-8-Tetradecenoyl Coenzyme A [mitochondria]
   Genes: HSD17B4

15. 3-Hydroxyacyl Coenzyme A Dehydrogenase (No4) (RE3005MNo4)
   1.5288e-07 prot_Q16836 [extracellular] + pmet_RE3005M [mitochondria] → H+ [mitochondria] + NADH [mitochondria] + 3-Oxo-Cis-8-Tetradecenoyl Coenzyme A [mitochondria]
   Genes: HADH

16. Enoyl Coenzyme A Hydratase (reversible) (arm) (arm_RE3004M_REV)
   (3S)-3-Hydroxy-Cis-8-Tetradecenoyl Coenzyme A → pmet_RE3004M_REV  (mitochondria)
   Genes: HADHA or EHHADH or ECHS1 or HADHB

17. Enoyl Coenzyme A Hydratase (reversible) (No1) (RE3004M_REVNo1)
   2.3837e-06 prot_P40939 [extracellular] + pmet_RE3004M_REV [mitochondria] → H2O [mitochondria] + Trans-2-Cis-8-Tetradecadienoyl Coenzyme A [mitochondria]
   Genes: HADHA

18. Dodecenoyl Coenzyme A Isomerase (arm) (arm_RE3003M)
   Trans-2-Cis-8-Tetradecadienoyl Coenzyme A → pmet_RE3003M  (mitochondria)
   Genes: EHHADH or ECI1 or ECI2

19. Dodecenoyl Coenzyme A Isomerase (No1) (RE3003MNo1)
   1.5288e-07 prot_Q08426 [extracellular] + pmet_RE3003M [mitochondria] → Trans-3-Cis-8-Tetradecadienoyl Coenzyme A [mitochondria]
   Genes: EHHADH

20. 2,4-Dienoyl Coenzyme A Reductase (NADPH) (reversible) (No1) (RE3001M_REVNo1)
   NADP+ [mitochondria] + Trans-3-Cis-8-Tetradecadienoyl Coenzyme A [mitochondria] + 6.4094e-05 prot_Q16698 [extracellular] → H+ [mitochondria] + NADPH [mitochondria] + Trans-2-Cis,Cis-4,8-Tetradecatrienoyl Coenzyme A [mitochondria]
   Genes: DECR1

21. 2,4-Dienoyl Coenzyme A Reductase (NADPH) (No1) (RE3001MNo1)
   H+ [mitochondria] + NADPH [mitochondria] + Trans-2-Cis,Cis-4,8-Tetradecatrienoyl Coenzyme A [mitochondria] + 2.924e-05 prot_Q16698 [extracellular] → NADP+ [mitochondria] + Trans-3-Cis-8-Tetradecadienoyl Coenzyme A [mitochondria]
   Genes: DECR1

22. Dodecenoyl Coenzyme A Isomerase (reversible) (arm) (arm_RE3003M_REV)
   Trans-3-Cis-8-Tetradecadienoyl Coenzyme A → pmet_RE3003M_REV  (mitochondria)
   Genes: EHHADH or ECI1 or ECI2

23. Dodecenoyl Coenzyme A Isomerase (reversible) (No1) (RE3003M_REVNo1)
   1.5288e-07 prot_Q08426 [extracellular] + pmet_RE3003M_REV [mitochondria] → Trans-2-Cis-8-Tetradecadienoyl Coenzyme A [mitochondria]
   Genes: EHHADH

24. Enoyl Coenzyme A Hydratase (arm) (arm_RE3004M)
   H2O + Trans-2-Cis-8-Tetradecadienoyl Coenzyme A → pmet_RE3004M  (mitochondria)
   Genes: HADHA or EHHADH or ECHS1 or HADHB

25. Enoyl Coenzyme A Hydratase (No1) (RE3004MNo1)
   2.3837e-06 prot_P40939 [extracellular] + pmet_RE3004M [mitochondria] → (3S)-3-Hydroxy-Cis-8-Tetradecenoyl Coenzyme A [mitochondria]
   Genes: HADHA

26. Enoyl Coenzyme A Hydratase (No2) (RE3004MNo2)
   1.5288e-07 prot_Q08426 [extracellular] + pmet_RE3004M [mitochondria] → (3S)-3-Hydroxy-Cis-8-Tetradecenoyl Coenzyme A [mitochondria]
   Genes: EHHADH

27. Enoyl Coenzyme A Hydratase (No3) (RE3004MNo3)
   4.9017e-08 prot_P30084 [extracellular] + pmet_RE3004M [mitochondria] → (3S)-3-Hydroxy-Cis-8-Tetradecenoyl Coenzyme A [mitochondria]
   Genes: ECHS1

28. Enoyl Coenzyme A Hydratase (No4) (RE3004MNo4)
   1.8769e-05 prot_P55084 [extracellular] + pmet_RE3004M [mitochondria] → (3S)-3-Hydroxy-Cis-8-Tetradecenoyl Coenzyme A [mitochondria]
   Genes: HADHB

29. Dodecenoyl Coenzyme A Isomerase (reversible) (No2) (RE3003M_REVNo2)
   1.0175e-05 prot_P42126 [extracellular] + pmet_RE3003M_REV [mitochondria] → Trans-2-Cis-8-Tetradecadienoyl Coenzyme A [mitochondria]
   Genes: ECI1

30. Dodecenoyl Coenzyme A Isomerase (reversible) (No3) (RE3003M_REVNo3)
   1.0175e-05 prot_O75521 [extracellular] + pmet_RE3003M_REV [mitochondria] → Trans-2-Cis-8-Tetradecadienoyl Coenzyme A [mitochondria]
   Genes: ECI2

31. RE3000M (reversible) (No1) (RE3000M_REVNo1)
   Trans-2-Cis,Cis-4,8-Tetradecatrienoyl Coenzyme A [mitochondria] + 5.6805e-08 prot_Q13011 [extracellular] → (3E,5Z,8Z)-Tetradecatrienoyl Coenzyme A [mitochondria]
   Genes: ECH1

32. RE3000M (No1) (RE3000MNo1)
   (3E,5Z,8Z)-Tetradecatrienoyl Coenzyme A [mitochondria] + 5.6805e-08 prot_Q13011 [extracellular] → Trans-2-Cis,Cis-4,8-Tetradecatrienoyl Coenzyme A [mitochondria]
   Genes: ECH1

33. Dodecenoyl Coenzyme A Isomerase (reversible) (arm) (arm_RE2999M_REV)
   (3E,5Z,8Z)-Tetradecatrienoyl Coenzyme A → pmet_RE2999M_REV  (mitochondria)
   Genes: EHHADH or ECI1 or ECI2

34. Dodecenoyl Coenzyme A Isomerase (reversible) (No1) (RE2999M_REVNo1)
   1.5288e-07 prot_Q08426 [extracellular] + pmet_RE2999M_REV [mitochondria] → trans-2-cis,cis-5,8-tetradecatrienoyl-CoA [mitochondria]
   Genes: EHHADH

35. Dodecenoyl Coenzyme A Isomerase (arm) (arm_RE2999M)
   trans-2-cis,cis-5,8-tetradecatrienoyl-CoA → pmet_RE2999M  (mitochondria)
   Genes: EHHADH or ECI1 or ECI2

36. Dodecenoyl Coenzyme A Isomerase (No1) (RE2999MNo1)
   1.5288e-07 prot_Q08426 [extracellular] + pmet_RE2999M [mitochondria] → (3E,5Z,8Z)-Tetradecatrienoyl Coenzyme A [mitochondria]
   Genes: EHHADH

37. Dodecenoyl Coenzyme A Isomerase (No2) (RE2999MNo2)
   1.0175e-05 prot_P42126 [extracellular] + pmet_RE2999M [mitochondria] → (3E,5Z,8Z)-Tetradecatrienoyl Coenzyme A [mitochondria]
   Genes: ECI1

38. Dodecenoyl Coenzyme A Isomerase (No3) (RE2999MNo3)
   1.0175e-05 prot_O75521 [extracellular] + pmet_RE2999M [mitochondria] → (3E,5Z,8Z)-Tetradecatrienoyl Coenzyme A [mitochondria]
   Genes: ECI2

39. Dodecenoyl Coenzyme A Isomerase (reversible) (No2) (RE2999M_REVNo2)
   1.0175e-05 prot_P42126 [extracellular] + pmet_RE2999M_REV [mitochondria] → trans-2-cis,cis-5,8-tetradecatrienoyl-CoA [mitochondria]
   Genes: ECI1

40. Dodecenoyl Coenzyme A Isomerase (reversible) (No3) (RE2999M_REVNo3)
   1.0175e-05 prot_O75521 [extracellular] + pmet_RE2999M_REV [mitochondria] → trans-2-cis,cis-5,8-tetradecatrienoyl-CoA [mitochondria]
   Genes: ECI2

41. Dodecenoyl Coenzyme A Isomerase (No2) (RE3003MNo2)
   1.0175e-05 prot_P42126 [extracellular] + pmet_RE3003M [mitochondria] → Trans-3-Cis-8-Tetradecadienoyl Coenzyme A [mitochondria]
   Genes: ECI1

42. Dodecenoyl Coenzyme A Isomerase (No3) (RE3003MNo3)
   1.0175e-05 prot_O75521 [extracellular] + pmet_RE3003M [mitochondria] → Trans-3-Cis-8-Tetradecadienoyl Coenzyme A [mitochondria]
   Genes: ECI2

43. Enoyl Coenzyme A Hydratase (reversible) (No2) (RE3004M_REVNo2)
   1.5288e-07 prot_Q08426 [extracellular] + pmet_RE3004M_REV [mitochondria] → H2O [mitochondria] + Trans-2-Cis-8-Tetradecadienoyl Coenzyme A [mitochondria]
   Genes: EHHADH

44. Enoyl Coenzyme A Hydratase (reversible) (No3) (RE3004M_REVNo3)
   4.9017e-08 prot_P30084 [extracellular] + pmet_RE3004M_REV [mitochondria] → H2O [mitochondria] + Trans-2-Cis-8-Tetradecadienoyl Coenzyme A [mitochondria]
   Genes: ECHS1

45. Enoyl Coenzyme A Hydratase (reversible) (No4) (RE3004M_REVNo4)
   1.8769e-05 prot_P55084 [extracellular] + pmet_RE3004M_REV [mitochondria] → H2O [mitochondria] + Trans-2-Cis-8-Tetradecadienoyl Coenzyme A [mitochondria]
   Genes: HADHB

46. 3-Hydroxyacyl Coenzyme A Dehydrogenase (reversible) (No2) (RE3005M_REVNo2)
   5.4466e-07 prot_Q08426 [extracellular] + pmet_RE3005M_REV [mitochondria] → NAD+ [mitochondria] + (3S)-3-Hydroxy-Cis-8-Tetradecenoyl Coenzyme A [mitochondria]
   Genes: EHHADH

47. 3-Hydroxyacyl Coenzyme A Dehydrogenase (reversible) (No3) (RE3005M_REVNo3)
   1.4172e-06 prot_P51659 [extracellular] + pmet_RE3005M_REV [mitochondria] → NAD+ [mitochondria] + (3S)-3-Hydroxy-Cis-8-Tetradecenoyl Coenzyme A [mitochondria]
   Genes: HSD17B4

48. 3-Hydroxyacyl Coenzyme A Dehydrogenase (reversible) (No4) (RE3005M_REVNo4)
   5.4466e-07 prot_Q16836 [extracellular] + pmet_RE3005M_REV [mitochondria] → NAD+ [mitochondria] + (3S)-3-Hydroxy-Cis-8-Tetradecenoyl Coenzyme A [mitochondria]
   Genes: HADH

49. Acetyl Coenzyme A C-Acyltransferase (reversible) (No2) (RE3006M_REVNo2)
   0.00019841 prot_P55084 [extracellular] + pmet_RE3006M_REV [mitochondria] → CoA [mitochondria] + 3-Oxo-Cis-8-Tetradecenoyl Coenzyme A [mitochondria]
   Genes: HADHB

50. Acetyl Coenzyme A C-Acyltransferase (reversible) (No3) (RE3006M_REVNo3)
   0.00019841 prot_P42765 [extracellular] + pmet_RE3006M_REV [mitochondria] → CoA [mitochondria] + 3-Oxo-Cis-8-Tetradecenoyl Coenzyme A [mitochondria]
   Genes: ACAA2

51. Beta Oxidation of Fatty Acid (arm) (arm_FAOXC183806m)
   5 CoA + gamma-linolenoyl-CoA + 5 H2O + 5 NAD+ + 2 O2 → pmet_FAOXC183806m  (mitochondria)
   Genes: ACADM or ACADS

52. Beta Oxidation of Fatty Acid (No1) (FAOXC183806mNo1)
   1.4468e-05 prot_P11310 [extracellular] + pmet_FAOXC183806m [mitochondria] → 5 acetyl-CoA [mitochondria] + 5 H+ [mitochondria] + 2 H2O2 [mitochondria] + 5 NADH [mitochondria] + octanoyl-CoA [mitochondria]
   Genes: ACADM

53. Beta Oxidation of Med/Long Chain Fatty Acid (arm) (arm_FAOXC80)
   3 CoA + 3 FAD + 3 H2O + 3 NAD+ + octanoyl-CoA → pmet_FAOXC80  (mitochondria)
   Genes: ACADM or ACADS

54. Beta Oxidation of Med/Long Chain Fatty Acid (No1) (FAOXC80No1)
   1.4468e-05 prot_P11310 [extracellular] + pmet_FAOXC80 [mitochondria] → 4 acetyl-CoA [mitochondria] + 3 FADH2 [mitochondria] + 3 H+ [mitochondria] + 3 NADH [mitochondria]
   Genes: ACADM

55. Beta Oxidation of Med/Long Chain Fatty Acid (No2) (FAOXC80No2)
   0.0027778 prot_P16219 [extracellular] + pmet_FAOXC80 [mitochondria] → 4 acetyl-CoA [mitochondria] + 3 FADH2 [mitochondria] + 3 H+ [mitochondria] + 3 NADH [mitochondria]
   Genes: ACADS

56. Trans-Oct-2-Enoyl Coenzyme A Reductase (arm) (arm_r0633)
   NADP+ + octanoyl-CoA → pmet_r0633  (mitochondria)
   Genes: PECR or MECR

57. Trans-Oct-2-Enoyl Coenzyme A Reductase (No1) (r0633No1)
   8.7627e-05 prot_Q9BY49 [extracellular] + pmet_r0633 [mitochondria] → (2E)-octenoyl-CoA [mitochondria] + H+ [mitochondria] + NADPH [mitochondria]
   Genes: PECR

58. Trans-Oct-2-Enoyl Coenzyme A Reductase (reversible) (arm) (arm_r0633_REV)
   (2E)-octenoyl-CoA + H+ + NADPH → pmet_r0633_REV  (mitochondria)
   Genes: PECR or MECR

59. Trans-Oct-2-Enoyl Coenzyme A Reductase (reversible) (No1) (r0633_REVNo1)
   8.7627e-05 prot_Q9BY49 [extracellular] + pmet_r0633_REV [mitochondria] → NADP+ [mitochondria] + octanoyl-CoA [mitochondria]
   Genes: PECR

60. Acyl-CoA Oxidase (arm) (arm_r1448)
   octanoyl-CoA + ubiquinone → pmet_r1448  (mitochondria)
   Genes: ACOX3 or ACOX1

61. Acyl-CoA Oxidase (No1) (r1448No1)
   8.0051e-05 prot_O15254 [extracellular] + pmet_r1448 [mitochondria] → (2E)-octenoyl-CoA [mitochondria] + ubiquinol [mitochondria]
   Genes: ACOX3

62. Acyl-CoA Oxidase (No2) (r1448No2)
   8.0051e-05 prot_Q15067 [extracellular] + pmet_r1448 [mitochondria] → (2E)-octenoyl-CoA [mitochondria] + ubiquinol [mitochondria]
   Genes: ACOX1

63. Fatty Acid Beta Oxidation (C8->C6), Mitochondrial (No1) (FAOXC8C6mNo1)
   CoA [mitochondria] + FAD [mitochondria] + H2O [mitochondria] + NAD+ [mitochondria] + octanoyl-CoA [mitochondria] + 1.5288e-07 prot_P11310 [extracellular] + 1.5288e-07 prot_P30084 [extracellular] + 1.5288e-07 prot_Q16836 [extracellular] + 1.5288e-07 prot_P42765 [extracellular] → acetyl-CoA [mitochondria] + FADH2 [mitochondria] + H+ [mitochondria] + hexanoyl-CoA [mitochondria] + NADH [mitochondria]
   Genes: ACADM and ECHS1 and HADH and ACAA2

64. Acyl-Coenzyme A Hydrolase, Mitochondrial (HXCOAm)
   H2O + hexanoyl-CoA → CoA + H+ + Hexanoate (N-C6:0)  (mitochondria)

65. Acyl-CoA Oxidase (arm) (arm_r1450)
   hexanoyl-CoA + ubiquinone → pmet_r1450  (mitochondria)
   Genes: ACOX3 or ACOX1

66. Acyl-CoA Oxidase (No1) (r1450No1)
   0.0031211 prot_O15254 [extracellular] + pmet_r1450 [mitochondria] → (2E)-hexenoyl-CoA [mitochondria] + ubiquinol [mitochondria]
   Genes: ACOX3

67. Trans-Hex-2-Enoyl Coenzyme A Reductase (arm) (arm_r0791)
   (2E)-hexenoyl-CoA + H+ + NADPH → pmet_r0791  (mitochondria)
   Genes: PECR or MECR

68. Trans-Hex-2-Enoyl Coenzyme A Reductase (No1) (r0791No1)
   8.7627e-05 prot_Q9BY49 [extracellular] + pmet_r0791 [mitochondria] → hexanoyl-CoA [mitochondria] + NADP+ [mitochondria]
   Genes: PECR

69. Fatty Acid Beta Oxidation (C6->C4), Mitochondrial (No1) (FAOXC6C4mNo1)
   CoA [mitochondria] + FAD [mitochondria] + H2O [mitochondria] + hexanoyl-CoA [mitochondria] + NAD+ [mitochondria] + 1.5288e-07 prot_P11310 [extracellular] + 1.5288e-07 prot_P30084 [extracellular] + 1.5288e-07 prot_Q16836 [extracellular] + 1.5288e-07 prot_P42765 [extracellular] → acetyl-CoA [mitochondria] + butyryl-CoA [mitochondria] + FADH2 [mitochondria] + H+ [mitochondria] + NADH [mitochondria]
   Genes: ACADM and ECHS1 and HADH and ACAA2

70. Fatty Acid Beta Oxidation (C4->C2), Mitochondrial (No1) (FAOXC4C2mNo1)
   butyryl-CoA [mitochondria] + CoA [mitochondria] + FAD [mitochondria] + H2O [mitochondria] + NAD+ [mitochondria] + 1.5288e-07 prot_P16219 [extracellular] + 1.5288e-07 prot_P30084 [extracellular] + 1.5288e-07 prot_Q16836 [extracellular] + 1.5288e-07 prot_P42765 [extracellular] → 2 acetyl-CoA [mitochondria] + FADH2 [mitochondria] + H+ [mitochondria] + NADH [mitochondria]
   Genes: ACADS and ECHS1 and HADH and ACAA2

71. Trans-Hex-2-Enoyl Coenzyme A Reductase (reversible) (arm) (arm_r0791_REV)
   hexanoyl-CoA + NADP+ → pmet_r0791_REV  (mitochondria)
   Genes: PECR or MECR

72. Trans-Hex-2-Enoyl Coenzyme A Reductase (reversible) (No1) (r0791_REVNo1)
   8.7627e-05 prot_Q9BY49 [extracellular] + pmet_r0791_REV [mitochondria] → (2E)-hexenoyl-CoA [mitochondria] + H+ [mitochondria] + NADPH [mitochondria]
   Genes: PECR

73. Fatty Acid Beta Oxidation (C6:1->C4:0), Mitochondrial (No1) (FAOXC61C4mNo1)
   (2E)-hexenoyl-CoA [mitochondria] + CoA [mitochondria] + H2O [mitochondria] + NAD+ [mitochondria] + 1.5288e-07 prot_P30084 [extracellular] + 1.5288e-07 prot_Q16836 [extracellular] + 1.5288e-07 prot_P42765 [extracellular] → acetyl-CoA [mitochondria] + butyryl-CoA [mitochondria] + H+ [mitochondria] + NADH [mitochondria]
   Genes: ECHS1 and HADH and ACAA2

74. Trans-Hex-2-Enoyl Coenzyme A Reductase (reversible) (No2) (r0791_REVNo2)
   2.4802e-06 prot_Q9BV79 [extracellular] + pmet_r0791_REV [mitochondria] → (2E)-hexenoyl-CoA [mitochondria] + H+ [mitochondria] + NADPH [mitochondria]
   Genes: MECR

75. Trans-Hex-2-Enoyl Coenzyme A Reductase (No2) (r0791No2)
   0.0016244 prot_Q9BV79 [extracellular] + pmet_r0791 [mitochondria] → hexanoyl-CoA [mitochondria] + NADP+ [mitochondria]
   Genes: MECR

76. Acyl-CoA Oxidase (No2) (r1450No2)
   0.0031211 prot_Q15067 [extracellular] + pmet_r1450 [mitochondria] → (2E)-hexenoyl-CoA [mitochondria] + ubiquinol [mitochondria]
   Genes: ACOX1

77. Trans-Oct-2-Enoyl Coenzyme A Reductase (reversible) (No2) (r0633_REVNo2)
   0.0016244 prot_Q9BV79 [extracellular] + pmet_r0633_REV [mitochondria] → NADP+ [mitochondria] + octanoyl-CoA [mitochondria]
   Genes: MECR

78. Trans-Oct-2-Enoyl Coenzyme A Reductase (No2) (r0633No2)
   2.9301e-06 prot_Q9BV79 [extracellular] + pmet_r0633 [mitochondria] → (2E)-octenoyl-CoA [mitochondria] + H+ [mitochondria] + NADPH [mitochondria]
   Genes: MECR

79. Beta Oxidation of Fatty Acid (No2) (FAOXC183806mNo2)
   6.825e-06 prot_P16219 [extracellular] + pmet_FAOXC183806m [mitochondria] → 5 acetyl-CoA [mitochondria] + 5 H+ [mitochondria] + 2 H2O2 [mitochondria] + 5 NADH [mitochondria] + octanoyl-CoA [mitochondria]
   Genes: ACADS

80. Fatty Acid Beta Oxidation (C18:3->C16:3), Mitochondrial (No1) (FAOXC183C163GmNo1)
   CoA [mitochondria] + FAD [mitochondria] + gamma-linolenoyl-CoA [mitochondria] + H2O [mitochondria] + NAD+ [mitochondria] + 6.825e-06 prot_P49748 [extracellular] + 6.825e-06 prot_P40939 [extracellular] + 6.825e-06 prot_P55084 [extracellular] → acetyl-CoA [mitochondria] + FADH2 [mitochondria] + H+ [mitochondria] + NADH [mitochondria] + 4,7,10-Hexadecatrienoyl Coenzyme A [mitochondria]
   Genes: ACADVL and HADHA and HADHB

81. Fatty Acid Beta Oxidation (C16:3->C16:4), Mitochondrial (No1) (FAOXC163C164GmNo1)
   FAD [mitochondria] + 4,7,10-Hexadecatrienoyl Coenzyme A [mitochondria] + 6.825e-06 prot_P49748 [extracellular] → FADH2 [mitochondria] + 2,4,7,10-Hexadecatetraenoyl Coenzyme A [mitochondria]
   Genes: ACADVL

82. Fatty Acid Beta Oxidation (C16:4->C16:3), Mitochondrial (No1) (FAOXC164GC163mNo1)
   H+ [mitochondria] + NADPH [mitochondria] + 2,4,7,10-Hexadecatetraenoyl Coenzyme A [mitochondria] + 2.924e-05 prot_Q16698 [extracellular] → NADP+ [mitochondria] + 3,7,10-Hexadecatrienoyl Coenzyme A [mitochondria]
   Genes: DECR1

83. Isomerization (C16:3), Mitochondrial (No1) (FAOXC163GmNo1)
   3,7,10-Hexadecatrienoyl Coenzyme A [mitochondria] + 1.0175e-05 prot_P42126 [extracellular] → 2,7,10-Hexadecatrienoyl Coenzyme A [mitochondria]
   Genes: ECI1

84. Fatty Acid Beta Oxidation (C16:3->C14:2), Mitochondrial (No1) (FAOXC163GC142mNo1)
   CoA [mitochondria] + H2O [mitochondria] + NAD+ [mitochondria] + 2,7,10-Hexadecatrienoyl Coenzyme A [mitochondria] + 1.8769e-05 prot_P40939 [extracellular] + 1.8769e-05 prot_P55084 [extracellular] → acetyl-CoA [mitochondria] + H+ [mitochondria] + NADH [mitochondria] + 5,8-Tetradecadienoyl Coenzyme A [mitochondria]
   Genes: HADHA and HADHB

85. Fatty Acid Beta Oxidation (C14:2->C12:2), Mitochondrial (No1) (FAOXC142C122mNo1)
   CoA [mitochondria] + FAD [mitochondria] + H2O [mitochondria] + NAD+ [mitochondria] + 5,8-Tetradecadienoyl Coenzyme A [mitochondria] + 6.825e-06 prot_P49748 [extracellular] + 6.825e-06 prot_P40939 [extracellular] + 6.825e-06 prot_P55084 [extracellular] → acetyl-CoA [mitochondria] + FADH2 [mitochondria] + H+ [mitochondria] + NADH [mitochondria] + 3,6-Dodecadienoyl Coenzyme A [mitochondria]
   Genes: ACADVL and HADHA and HADHB

86. Isomerization (C12:2), Mitochondrial (No1) (FAOXC122mNo1)
   3,6-Dodecadienoyl Coenzyme A [mitochondria] + 1.0175e-05 prot_P42126 [extracellular] → 2,6-Dodecadienoyl Coenzyme A [mitochondria]
   Genes: ECI1

87. Fatty Acid Beta Oxidation (C12:2->C10:1), Mitochondrial (No1) (FAOXC122C101mNo1)
   CoA [mitochondria] + H2O [mitochondria] + NAD+ [mitochondria] + 2,6-Dodecadienoyl Coenzyme A [mitochondria] + 1.5288e-07 prot_P30084 [extracellular] + 1.5288e-07 prot_Q16836 [extracellular] + 1.5288e-07 prot_P42765 [extracellular] → 4-cis-decenoyl-CoA [mitochondria] + acetyl-CoA [mitochondria] + H+ [mitochondria] + NADH [mitochondria]
   Genes: ECHS1 and HADH and ACAA2

88. Acyl Coenzyme A Oxidase (No1) (RE3626MNo1)
   4-cis-decenoyl-CoA [mitochondria] + O2 [mitochondria] + 12.8601 prot_Q15067 [extracellular] → 2-trans-4-cis-decadienoyl-CoA [mitochondria] + H2O2 [mitochondria]
   Genes: ACOX1

89. Reduction (C10:2->C10:1), Mitochondrial (No1) (FAOXC102C101mNo1)
   2-trans-4-cis-decadienoyl-CoA [mitochondria] + H+ [mitochondria] + NADPH [mitochondria] + 2.924e-05 prot_Q16698 [extracellular] → NADP+ [mitochondria] + trans-3-decenoyl-CoA [mitochondria]
   Genes: DECR1

90. Lipase, Extracellular (LPS2e), EC 3.1.1.3
   H2O + 1,2-diacylglycerol-LD-TAG pool → H+ + R Total + 1-acylglycerol-3P pool  (extracellular)
   Genes: LIPC Closed in the default model.

91. Lipase, Extracellular (LPS3e), EC 3.1.1.23
   H2O + 1-acylglycerol-3P pool → glycerol + H+ + R Total 2 Position  (extracellular)
   Genes: LIPC Closed in the default model.

92. Transport into the Cytosol from Peroxisome (Carnitine) (PCRNtc)
   O-propanoylcarnitine [peroxisome] → O-propanoylcarnitine [cytosol]

93. Transport into the Mitochondria from Cytosol (Carnitine) (PCRNtm)
   O-propanoylcarnitine [cytosol] → O-propanoylcarnitine [mitochondria]
   Genes: SLC25A20

94. Transport into the Mitochondria from Cytosol (Carnitine) (reversible) (PCRNtm_REV)
   O-propanoylcarnitine [mitochondria] → O-propanoylcarnitine [cytosol]
   Genes: SLC25A20

95. Transport of Butyryl Carnitine into the Extra Cellular Space (C4CRNe), EC 1.1.1.62
   O-butanoylcarnitine [cytosol] → O-butanoylcarnitine [extracellular]

96. Transport of Octanoyl Carnitine into the Extra Cellular Space (C8CRNe)
   L-octanoylcarnitine [cytosol] → L-octanoylcarnitine [extracellular]

97. Fatty Acid Beta Oxidation (C5->C5Oh), Mitochondrial (FAOXC5C5OHm)
   3-methylcrotonyl-CoA + H2O → 3-Hydroxyisovaleryl Coenzyme A  (mitochondria)

98. Transport of 3-Hydroxyisovalerylcoa from Mitochondria into the Cytosol (HIVCACBP)
   3-Hydroxyisovaleryl Coenzyme A [mitochondria] → 3-Hydroxyisovaleryl Coenzyme A [cytosol]
   Genes: DBI

99. Transport of 3-Hydroxyisovalerylcoa from Mitochondria into the Cytosol (reversible) (HIVCACBP_REV)
   3-Hydroxyisovaleryl Coenzyme A [cytosol] → 3-Hydroxyisovaleryl Coenzyme A [mitochondria]
   Genes: DBI

100. (3-Hydroxyisovalerylcoa->3-Hydroxyisovalerylcarnitine) (arm) (arm_FAOXC5OHc)
   L-carnitine + 3-Hydroxyisovaleryl Coenzyme A → pmet_FAOXC5OHc  (cytosol)
   Genes: CPT1A or CPT1C or CPT1B

101. (3-Hydroxyisovalerylcoa->3-Hydroxyisovalerylcarnitine) (No1) (FAOXC5OHcNo1)
   0.0057438 prot_P50416 [extracellular] + pmet_FAOXC5OHc [cytosol] → CoA [cytosol] + 3-Hydroxy-Isovaleryl Carnitine [cytosol]
   Genes: CPT1A

102. Transport of 3-Hydroxy-Isovaleryl Carnitine into Extra Cellular Space (HIVCRNe)
   3-Hydroxy-Isovaleryl Carnitine [cytosol] → 3-Hydroxy-Isovaleryl Carnitine [extracellular]

103. (3-Hydroxyisovalerylcoa->3-Hydroxyisovalerylcarnitine) (reversible) (arm) (arm_FAOXC5OHc_REV)
   CoA + 3-Hydroxy-Isovaleryl Carnitine → pmet_FAOXC5OHc_REV  (cytosol)
   Genes: CPT1A or CPT1C or CPT1B

104. (3-Hydroxyisovalerylcoa->3-Hydroxyisovalerylcarnitine) (reversible) (No1) (FAOXC5OHc_REVNo1)
   0.0057438 prot_P50416 [extracellular] + pmet_FAOXC5OHc_REV [cytosol] → L-carnitine [cytosol] + 3-Hydroxyisovaleryl Coenzyme A [cytosol]
   Genes: CPT1A

105. Carnitine Fatty-Acyl Transferase (RTOTAL2CRNCPT1), EC 2.3.1.21
   L-carnitine + R Total 2 Coenzyme A → CoA + R Total 2 Carnitine  (cytosol)
   Genes: CPT1A or CPT1C or CPT1B Closed in the default model.

106. R Group Transport into the Mitochondria (RTOTAL2CRNt), EC 1.7.14.1
   R Total 2 Carnitine [cytosol] → R Total 2 Carnitine [mitochondria]
   Genes: SLC25A20 Closed in the default model.

107. R Group Transport into the Mitochondria (RTOTAL2CRNCPT2), EC 1.7.14.1
   CoA + R Total 2 Carnitine → L-carnitine + R Total 2 Coenzyme A  (mitochondria)
   Genes: CPT2 Closed in the default model.

108. Active Transport (r1400)
   L-carnitine [mitochondria] + propanoyl-CoA [cytosol] → L-carnitine [cytosol] + propanoyl-CoA [mitochondria]

109. Carnitine Fatty-Acyl Transferase (RTOTAL3CRNCPT1), EC 2.3.1.21
   L-carnitine + R Total 3 Coenzyme A → CoA + R Total 3 Carnitine  (cytosol)
   Genes: CPT1A or CPT1C or CPT1B Closed in the default model.

110. R Group Transport into the Mitochondria (RTOTAL3CRNt), EC 5.3.1.6
   R Total 3 Carnitine [cytosol] → R Total 3 Carnitine [mitochondria]
   Genes: SLC25A20 Closed in the default model.

111. R Group Transport into the Mitochondria (RTOTAL3CRNCPT2), EC 5.1.3.1
   CoA + R Total 3 Carnitine → L-carnitine + R Total 3 Coenzyme A  (mitochondria)
   Genes: CPT2 Closed in the default model.

112. C161 Transport into the Mitochondria (reversible) (No1) (C161CPT22_REVNo1)
   (2E)-hexadecenoyl-CoA [mitochondria] + L-carnitine [mitochondria] + 0.0057438 prot_P23786 [extracellular] → CoA [mitochondria] + hexadecenoylcarnitine(9) [mitochondria]
   Genes: CPT2

113. C161 Transport into the Mitochondria (reversible) (C161CRN2t_REV), EC 2.3.1.21
   hexadecenoylcarnitine(9) [mitochondria] → hexadecenoylcarnitine(9) [cytosol]
   Genes: SLC25A20

114. C161 Transport into the Mitochondria (C161CRN2t), EC 2.3.1.21
   hexadecenoylcarnitine(9) [cytosol] → hexadecenoylcarnitine(9) [mitochondria]
   Genes: SLC25A20

115. C161 Transport into the Mitochondria (No1) (C161CPT22No1)
   CoA [mitochondria] + hexadecenoylcarnitine(9) [mitochondria] + 0.0057438 prot_P23786 [extracellular] → (2E)-hexadecenoyl-CoA [mitochondria] + L-carnitine [mitochondria]
   Genes: CPT2

116. Beta Oxidation Fatty Acid (arm) (arm_FAOXC161802m)
   (2E)-hexadecenoyl-CoA + 4 CoA + 3 FAD + 4 H2O + 4 NAD+ → pmet_FAOXC161802m  (mitochondria)
   Genes: ACADM or ACADS

117. Beta Oxidation Fatty Acid (No1) (FAOXC161802mNo1)
   1.4468e-05 prot_P11310 [extracellular] + pmet_FAOXC161802m [mitochondria] → 4 acetyl-CoA [mitochondria] + 3 FADH2 [mitochondria] + 4 H+ [mitochondria] + 4 NADH [mitochondria] + octanoyl-CoA [mitochondria]
   Genes: ACADM

118. Beta Oxidation Fatty Acid (No2) (FAOXC161802mNo2)
   6.825e-06 prot_P16219 [extracellular] + pmet_FAOXC161802m [mitochondria] → 4 acetyl-CoA [mitochondria] + 3 FADH2 [mitochondria] + 4 H+ [mitochondria] + 4 NADH [mitochondria] + octanoyl-CoA [mitochondria]
   Genes: ACADS

119. Trans-Hexadec-2-Enoyl Coenzyme A Reductase (reversible) (arm) (arm_r0309_REV)
   (2E)-hexadecenoyl-CoA + H+ + NADPH → pmet_r0309_REV  (mitochondria)
   Genes: PECR or MECR

120. Trans-Hexadec-2-Enoyl Coenzyme A Reductase (reversible) (No1) (r0309_REVNo1)
   8.7627e-05 prot_Q9BY49 [extracellular] + pmet_r0309_REV [mitochondria] → NADP+ [mitochondria] + palmitoyl-CoA [mitochondria]
   Genes: PECR

121. Beta Oxidation of Long Chain Fatty Acid (arm) (arm_FAOXC160)
   7 CoA + 7 FAD + 7 H2O + 7 NAD+ + palmitoyl-CoA → pmet_FAOXC160  (mitochondria)
   Genes: ACADM or ACADS

122. Beta Oxidation of Long Chain Fatty Acid (No1) (FAOXC160No1)
   1.4468e-05 prot_P11310 [extracellular] + pmet_FAOXC160 [mitochondria] → 8 acetyl-CoA [mitochondria] + 7 FADH2 [mitochondria] + 7 H+ [mitochondria] + 7 NADH [mitochondria]
   Genes: ACADM

123. Beta Oxidation of Long Chain Fatty Acid (No2) (FAOXC160No2)
   6.825e-06 prot_P16219 [extracellular] + pmet_FAOXC160 [mitochondria] → 8 acetyl-CoA [mitochondria] + 7 FADH2 [mitochondria] + 7 H+ [mitochondria] + 7 NADH [mitochondria]
   Genes: ACADS

124. Beta Oxidation of Long Chain Fatty Acid (arm) (arm_FAOXC16080m)
   4 CoA + 4 FAD + 4 H2O + 4 NAD+ + palmitoyl-CoA → pmet_FAOXC16080m  (mitochondria)
   Genes: ACADM or ACADS

125. Beta Oxidation of Long Chain Fatty Acid (No1) (FAOXC16080mNo1)
   1.4468e-05 prot_P11310 [extracellular] + pmet_FAOXC16080m [mitochondria] → 4 acetyl-CoA [mitochondria] + 4 FADH2 [mitochondria] + 4 H+ [mitochondria] + 4 NADH [mitochondria] + octanoyl-CoA [mitochondria]
   Genes: ACADM

126. Beta Oxidation of Long Chain Fatty Acid (No2) (FAOXC16080mNo2)
   6.825e-06 prot_P16219 [extracellular] + pmet_FAOXC16080m [mitochondria] → 4 acetyl-CoA [mitochondria] + 4 FADH2 [mitochondria] + 4 H+ [mitochondria] + 4 NADH [mitochondria] + octanoyl-CoA [mitochondria]
   Genes: ACADS

127. Trans-Hexadec-2-Enoyl Coenzyme A Reductase (arm) (arm_r0309)
   NADP+ + palmitoyl-CoA → pmet_r0309  (mitochondria)
   Genes: PECR or MECR

128. Trans-Hexadec-2-Enoyl Coenzyme A Reductase (No1) (r0309No1)
   8.7627e-05 prot_Q9BY49 [extracellular] + pmet_r0309 [mitochondria] → (2E)-hexadecenoyl-CoA [mitochondria] + H+ [mitochondria] + NADPH [mitochondria]
   Genes: PECR

129. Trans-Hexadec-2-Enoyl Coenzyme A Reductase (No2) (r0309No2)
   2.9301e-06 prot_Q9BV79 [extracellular] + pmet_r0309 [mitochondria] → (2E)-hexadecenoyl-CoA [mitochondria] + H+ [mitochondria] + NADPH [mitochondria]
   Genes: MECR

130. Palmitoyl Coenzyme A:Oxygen 2-Oxidoreductase (arm) (arm_r0310)
   palmitoyl-CoA + ubiquinone → pmet_r0310  (mitochondria)
   Genes: ACADVL or ACOX3 or ACADL or ACADM or ACOX1

131. Palmitoyl Coenzyme A:Oxygen 2-Oxidoreductase (No1) (r0310No1)
   0.00012801 prot_P49748 [extracellular] + pmet_r0310 [mitochondria] → (2E)-hexadecenoyl-CoA [mitochondria] + ubiquinol [mitochondria]
   Genes: ACADVL

132. Palmitoyl Coenzyme A:Oxygen 2-Oxidoreductase (No2) (r0310No2)
   3.5613e-06 prot_O15254 [extracellular] + pmet_r0310 [mitochondria] → (2E)-hexadecenoyl-CoA [mitochondria] + ubiquinol [mitochondria]
   Genes: ACOX3

133. Palmitoyl Coenzyme A:Oxygen 2-Oxidoreductase (No3) (r0310No3)
   0.00012801 prot_P28330 [extracellular] + pmet_r0310 [mitochondria] → (2E)-hexadecenoyl-CoA [mitochondria] + ubiquinol [mitochondria]
   Genes: ACADL

134. Palmitoyl Coenzyme A:Oxygen 2-Oxidoreductase (No4) (r0310No4)
   1.4468e-05 prot_P11310 [extracellular] + pmet_r0310 [mitochondria] → (2E)-hexadecenoyl-CoA [mitochondria] + ubiquinol [mitochondria]
   Genes: ACADM

135. Palmitoyl Coenzyme A:Oxygen 2-Oxidoreductase (No5) (r0310No5)
   3.5613e-06 prot_Q15067 [extracellular] + pmet_r0310 [mitochondria] → (2E)-hexadecenoyl-CoA [mitochondria] + ubiquinol [mitochondria]
   Genes: ACOX1

136. Fatty Acid Beta Oxidation (C16->C14), Mitochondrial (No1) (FAOXC16C14mNo1)
   CoA [mitochondria] + FAD [mitochondria] + H2O [mitochondria] + NAD+ [mitochondria] + palmitoyl-CoA [mitochondria] + 1.8769e-05 prot_P49748 [extracellular] + 1.8769e-05 prot_P40939 [extracellular] + 1.8769e-05 prot_P55084 [extracellular] → acetyl-CoA [mitochondria] + FADH2 [mitochondria] + H+ [mitochondria] + myristoyl-CoA [mitochondria] + NADH [mitochondria]
   Genes: ACADVL and HADHA and HADHB

137. Beta Oxidation of Long Chain Fatty Acid (arm) (arm_FAOXC140)
   6 CoA + 6 FAD + 6 H2O + myristoyl-CoA + 6 NAD+ → pmet_FAOXC140  (mitochondria)
   Genes: ACADM or ACADS

138. Beta Oxidation of Long Chain Fatty Acid (No1) (FAOXC140No1)
   1.4468e-05 prot_P11310 [extracellular] + pmet_FAOXC140 [mitochondria] → 7 acetyl-CoA [mitochondria] + 6 FADH2 [mitochondria] + 6 H+ [mitochondria] + 6 NADH [mitochondria]
   Genes: ACADM

139. Beta Oxidation of Long Chain Fatty Acid (No2) (FAOXC140No2)
   6.825e-06 prot_P16219 [extracellular] + pmet_FAOXC140 [mitochondria] → 7 acetyl-CoA [mitochondria] + 6 FADH2 [mitochondria] + 6 H+ [mitochondria] + 6 NADH [mitochondria]
   Genes: ACADS

140. Trans-Tetradec-2-Enoyl Coenzyme A Reductase (arm) (arm_r0652)
   myristoyl-CoA + NADP+ → pmet_r0652  (mitochondria)
   Genes: PECR or MECR

141. Trans-Tetradec-2-Enoyl Coenzyme A Reductase (No1) (r0652No1)
   8.7627e-05 prot_Q9BY49 [extracellular] + pmet_r0652 [mitochondria] → (2E)-tetradecenoyl-CoA [mitochondria] + H+ [mitochondria] + NADPH [mitochondria]
   Genes: PECR

142. Trans-Tetradec-2-Enoyl Coenzyme A Reductase (reversible) (arm) (arm_r0652_REV)
   (2E)-tetradecenoyl-CoA + H+ + NADPH → pmet_r0652_REV  (mitochondria)
   Genes: PECR or MECR

143. Trans-Tetradec-2-Enoyl Coenzyme A Reductase (reversible) (No1) (r0652_REVNo1)
   8.7627e-05 prot_Q9BY49 [extracellular] + pmet_r0652_REV [mitochondria] → myristoyl-CoA [mitochondria] + NADP+ [mitochondria]
   Genes: PECR

144. Acyl-CoA Oxidase (arm) (arm_r1449)
   myristoyl-CoA + ubiquinone → pmet_r1449  (mitochondria)
   Genes: ACOX3 or ACOX1

145. Acyl-CoA Oxidase (No1) (r1449No1)
   12.8601 prot_O15254 [extracellular] + pmet_r1449 [mitochondria] → (2E)-tetradecenoyl-CoA [mitochondria] + ubiquinol [mitochondria]
   Genes: ACOX3

146. Acyl-CoA Oxidase (No2) (r1449No2)
   12.8601 prot_Q15067 [extracellular] + pmet_r1449 [mitochondria] → (2E)-tetradecenoyl-CoA [mitochondria] + ubiquinol [mitochondria]
   Genes: ACOX1

147. Fatty Acid Beta Oxidation (C14->C12), Mitochondrial (No1) (FAOXC14C12mNo1)
   CoA [mitochondria] + FAD [mitochondria] + H2O [mitochondria] + myristoyl-CoA [mitochondria] + NAD+ [mitochondria] + 6.825e-06 prot_P49748 [extracellular] + 6.825e-06 prot_P40939 [extracellular] + 6.825e-06 prot_P55084 [extracellular] → acetyl-CoA [mitochondria] + FADH2 [mitochondria] + H+ [mitochondria] + lauroyl-CoA [mitochondria] + NADH [mitochondria]
   Genes: ACADVL and HADHA and HADHB

148. Trans-Dodec-2-Enoyl Coenzyme A Reductase (arm) (arm_r0638)
   lauroyl-CoA + NADP+ → pmet_r0638  (mitochondria)
   Genes: PECR or MECR

149. Trans-Dodec-2-Enoyl Coenzyme A Reductase (No1) (r0638No1)
   8.7627e-05 prot_Q9BY49 [extracellular] + pmet_r0638 [mitochondria] → (2E)-dodecenoyl-CoA [mitochondria] + H+ [mitochondria] + NADPH [mitochondria]
   Genes: PECR

150. Trans-Dodec-2-Enoyl Coenzyme A Reductase (reversible) (arm) (arm_r0638_REV)
   (2E)-dodecenoyl-CoA + H+ + NADPH → pmet_r0638_REV  (mitochondria)
   Genes: PECR or MECR

151. Trans-Dodec-2-Enoyl Coenzyme A Reductase (reversible) (No1) (r0638_REVNo1)
   8.7627e-05 prot_Q9BY49 [extracellular] + pmet_r0638_REV [mitochondria] → lauroyl-CoA [mitochondria] + NADP+ [mitochondria]
   Genes: PECR

152. Acyl-CoA Oxidase (arm) (arm_r1447)
   lauroyl-CoA + ubiquinone → pmet_r1447  (mitochondria)
   Genes: ACOX3 or ACOX1

153. Acyl-CoA Oxidase (No1) (r1447No1)
   12.8601 prot_O15254 [extracellular] + pmet_r1447 [mitochondria] → (2E)-dodecenoyl-CoA [mitochondria] + ubiquinol [mitochondria]
   Genes: ACOX3

154. Acyl-CoA Oxidase (No2) (r1447No2)
   12.8601 prot_Q15067 [extracellular] + pmet_r1447 [mitochondria] → (2E)-dodecenoyl-CoA [mitochondria] + ubiquinol [mitochondria]
   Genes: ACOX1

155. Fatty Acid Beta Oxidation (C12->C10), Mitochondrial (No1) (FAOXC12C10mNo1)
   CoA [mitochondria] + FAD [mitochondria] + H2O [mitochondria] + lauroyl-CoA [mitochondria] + NAD+ [mitochondria] + 1.5288e-07 prot_P11310 [extracellular] + 1.5288e-07 prot_P30084 [extracellular] + 1.5288e-07 prot_Q16836 [extracellular] + 1.5288e-07 prot_P42765 [extracellular] → acetyl-CoA [mitochondria] + decanoyl-CoA [mitochondria] + FADH2 [mitochondria] + H+ [mitochondria] + NADH [mitochondria]
   Genes: ACADM and ECHS1 and HADH and ACAA2

156. Trans-Dec-2-Enoyl Coenzyme A Reductase (arm) (arm_r0735)
   decanoyl-CoA + NADP+ → pmet_r0735  (mitochondria)
   Genes: PECR or MECR

157. Trans-Dec-2-Enoyl Coenzyme A Reductase (No1) (r0735No1)
   8.7627e-05 prot_Q9BY49 [extracellular] + pmet_r0735 [mitochondria] → (2E)-decenoyl-CoA [mitochondria] + H+ [mitochondria] + NADPH [mitochondria]
   Genes: PECR

158. Fatty Acid Beta Oxidation (C10:1->C8), Mitochondrial (No1) (FAOXC101C8mNo1)
   (2E)-decenoyl-CoA [mitochondria] + CoA [mitochondria] + H2O [mitochondria] + NAD+ [mitochondria] + 1.5288e-07 prot_P30084 [extracellular] + 1.5288e-07 prot_Q16836 [extracellular] + 1.5288e-07 prot_P42765 [extracellular] → acetyl-CoA [mitochondria] + H+ [mitochondria] + NADH [mitochondria] + octanoyl-CoA [mitochondria]
   Genes: ECHS1 and HADH and ACAA2

159. Trans-Dec-2-Enoyl Coenzyme A Reductase (reversible) (arm) (arm_r0735_REV)
   (2E)-decenoyl-CoA + H+ + NADPH → pmet_r0735_REV  (mitochondria)
   Genes: PECR or MECR

160. Trans-Dec-2-Enoyl Coenzyme A Reductase (reversible) (No1) (r0735_REVNo1)
   8.7627e-05 prot_Q9BY49 [extracellular] + pmet_r0735_REV [mitochondria] → decanoyl-CoA [mitochondria] + NADP+ [mitochondria]
   Genes: PECR

161. Acyl-CoA Oxidase (arm) (arm_r1451)
   decanoyl-CoA + ubiquinone → pmet_r1451  (mitochondria)
   Genes: ACOX3 or ACOX1

162. Acyl-CoA Oxidase (No1) (r1451No1)
   0.00018155 prot_O15254 [extracellular] + pmet_r1451 [mitochondria] → (2E)-decenoyl-CoA [mitochondria] + ubiquinol [mitochondria]
   Genes: ACOX3

163. Acyl-CoA Oxidase (No2) (r1451No2)
   0.00018155 prot_Q15067 [extracellular] + pmet_r1451 [mitochondria] → (2E)-decenoyl-CoA [mitochondria] + ubiquinol [mitochondria]
   Genes: ACOX1

164. Fatty Acid Beta Oxidation (C10->Ohc10), Mitochondrial (No1) (FAOXC10C10OHmNo1)
   decanoyl-CoA [mitochondria] + FAD [mitochondria] + H2O [mitochondria] + 2.3742e-05 prot_P11310 [extracellular] + 2.3742e-05 prot_P30084 [extracellular] → (S)-hydroxydecanoyl-CoA [mitochondria] + FADH2 [mitochondria]
   Genes: ACADM and ECHS1